Model Exported from COBRA Toolbox (CarolinSchulte/bacteroid-metabolism): Sink reactions
Organism: an organism or community that the file does not name
17 reactions.

Boundary reactions, extracellular_0, both ways: H2O; O2; Phosphate; CO2; L-Alanine; L-Aspartate; L-Tryptophan; L-Leucine; L-Malate; Sulfate; H+; L-Homoserine; N2; H2; Succinate.

Boundary reactions, extracellular_0, leaves the system: NH3.

Boundary reactions, cytosol_0, both ways: L-Inositol.